2_Group2_ENRICHMENT (AuReMe/MeneVal): genome-scale metabolic model of an organism or community that the file does not name
File 2_Group2_ENRICHMENT.sbml in the GitHub repository AuReMe/MeneVal.

The model has 2349 reactions, 2647 metabolites and 1796 genes. Metabolites by compartment: cytosol 2480, extracellular 128, C-BOUNDARY 39.
The model file names no subsystems; reactions are grouped by the subsystem or pathway that their identifiers have in BiGG, VMH, KEGG or MetaCyc, so a group may be only a fragment of its pathway.

Subsystems (reactions, genes):
- Reactions with no subsystem: 647, 770
- Transport: 108, 85
- superpathway of chorismate metabolism: 55, 71
- Exchange and demand reactions: 39, 0
- superpathway of fatty acid biosynthesis II (plant): 34, 8
- superpathway of purine nucleotides de novo biosynthesis II: 27, 25
- Purine metabolism: 26, 68
- tRNA charging: 20, 24
- superpathway of branched chain amino acid biosynthesis: 16, 19
- adenosylcobalamin biosynthesis II (aerobic): 14, 23
- biotin biosynthesis I: 14, 13
- superpathway of (Kdo)2-lipid A biosynthesis: 14, 16
- oleate beta-oxidation: 14, 12
- superpathway of phospholipid biosynthesis I (bacteria): 12, 15
- homolactic fermentation: 11, 27
- colanic acid building blocks biosynthesis: 10, 16
- tRNA processing: 10, 7
- mixed acid fermentation: 10, 31
- L-histidine biosynthesis: 10, 8
- Pyrimidine metabolism: 10, 8
- peptidoglycan biosynthesis I (meso-diaminopimelate containing): 10, 11
- superpathway of fucose and rhamnose degradation: 10, 11
- oleate biosynthesis IV (anaerobic): 10, 5
- N10-formyl-tetrahydrofolate biosynthesis: 9, 13
- L-lysine biosynthesis I: 9, 16
- lipid IVA biosynthesis (P. gingivalis): 9, 6
- Calvin-Benson-Bassham cycle: 8, 17
- methylerythritol phosphate pathway I: 8, 8
- L-arginine biosynthesis I (via L-ornithine): 8, 11
- fatty acid beta-oxidation I: 8, 14
- superpathway of hexuronide and hexuronate degradation: 8, 7
- superpathway of histidine, purine, and pyrimidine biosynthesis: 8, 13
- pyrimidine deoxyribonucleotides de novo biosynthesis III: 8, 12
- superpathway of adenosylcobalamin salvage from cobinamide I: 8, 8
- glycogen degradation I: 7, 7
- enterobacterial common antigen biosynthesis: 7, 8
- Lipid A-core biosynthesis (E. coli K-12): 7, 7
- superpathway of mycolate biosynthesis: 7, 2
- purine nucleobases degradation I (anaerobic): 6, 18
- peptidoglycan biosynthesis II (staphylococci): 6, 12
- molybdenum cofactor biosynthesis: 6, 9
- Starch and sucrose metabolism: 6, 5
- superpathway of allantoin degradation in yeast: 6, 5
- superpathway of glycol metabolism and degradation: 6, 8
- L-methionine biosynthesis I: 6, 7
- (aminomethyl)phosphonate degradation: 6, 11
- superpathway of purines degradation in plants: 6, 10
- Porphyrin and chlorophyll metabolism: 6, 11
- palmitoleate biosynthesis I (from (5Z)-dodec-5-enoate): 6, 5
- Fatty acid elongation: 6, 8
- Arg/N-end rule pathway (eukaryotic): 6, 2
- salmochelin degradation: 6, 1
- lipid IVA biosynthesis (P. putida): 6, 6
- colanic acid (Escherichia coli K12) biosynthesis: 6, 6
- galactitol degradation: 5, 63
- fatty acid elongation -- saturated: 5, 7
- Glycine, serine and threonine metabolism: 5, 10
- superpathway of N-acetylglucosamine, N-acetylmannosamine and N-acetylneuraminate degradation: 5, 9
- L-arginine degradation II (AST pathway): 5, 5
- adenosylcobalamin salvage from cobalamin: 5, 2
- Glycolysis / Gluconeogenesis: 5, 5
- flavin biosynthesis II (archaea): 5, 5
- superpathway of pyridoxal 5'-phosphate biosynthesis and salvage: 5, 7
- ppGpp biosynthesis: 5, 3
- Glyoxylate and dicarboxylate metabolism: 5, 7
- pyridoxal 5'-phosphate salvage I: 5, 3
- Ac/N-end rule pathway: 5, 1
- polymyxin resistance: 5, 4
- anhydromuropeptides recycling II: 5, 9
- lipid IVA biosynthesis (2,3-diamino-2,3-dideoxy-D-glucopyranose-containing): 5, 5
- gluconeogenesis I: 4, 4
- reductive acetyl coenzyme A pathway I (homoacetogenic bacteria): 4, 9
- 2-oxoglutarate decarboxylation to succinyl-CoA: 4, 7
- ubiquinol-9 biosynthesis (prokaryotic): 4, 4
- O-antigen building blocks biosynthesis (E. coli): 4, 3
- Pentose and glucuronate interconversions: 4, 4
- 4-hydroxyphenylacetate degradation: 4, 4
- Propanoate metabolism: 4, 5
- ADP-L-glycero-beta-D-manno-heptose biosynthesis: 4, 3
- superpathway of unsaturated fatty acids biosynthesis (E. coli): 4, 6
- purine deoxyribonucleosides degradation I: 4, 2
- L-arginine degradation V (arginine deiminase pathway): 4, 11
- L-carnitine degradation I: 4, 4
- aerobic respiration I (cytochrome c): 4, 36
- pyrimidine deoxyribonucleotides de novo biosynthesis II: 4, 2
- coenzyme A biosynthesis I (prokaryotic): 4, 3
- dTDP-L-rhamnose biosynthesis: 4, 6
- D-galactarate degradation I: 4, 8
- photorespiration: 4, 8
- oxidized GTP and dGTP detoxification: 4, 1
- starch degradation II: 4, 2
- xyloglucan degradation II (exoglucanase): 4, 5
- fatty acid salvage: 4, 9
- superpathway of seleno-compound metabolism: 4, 6
- gondoate biosynthesis (anaerobic): 4, 6
- peptidoglycan maturation (meso-diaminopimelate containing): 4, 13
- lipoprotein posttranslational modification: 4, 4
- ubiquinol-7 biosynthesis (prokaryotic): 4, 4
- ubiquinol-10 biosynthesis (prokaryotic): 4, 4
- 4-deoxy-L-threo-hex-4-enopyranuronate degradation: 3, 2
- ketogluconate metabolism: 3, 5
- L-idonate degradation: 3, 4
- glucose degradation (oxidative): 3, 3
- L-lysine biosynthesis IV: 3, 15
- L-lysine biosynthesis V: 3, 15
- phosphopantothenate biosynthesis I: 3, 3
- 2-methylcitrate cycle II: 3, 3
- citrate lyase activation: 3, 3
- pentose phosphate pathway (oxidative branch) I: 3, 4
- L-glutamate degradation V (via hydroxyglutarate): 3, 6
- superpathway of acetate utilization and formation: 3, 6
- purine nucleotides degradation II (aerobic): 3, 9
- superpathway of L-arginine, putrescine, and 4-aminobutanoate degradation: 3, 6
- L-arabinose degradation I: 3, 5
- pyrimidine deoxyribonucleosides degradation: 3, 5
- nucleoside and nucleotide degradation (archaea): 3, 4
- Cysteine and methionine metabolism: 3, 3
- folate polyglutamylation: 3, 1
- glycine biosynthesis II: 3, 7
- glycogen biosynthesis I (from ADP-D-Glucose): 3, 4
- L-ornithine biosynthesis II: 3, 4
- heme b biosynthesis II (anaerobic): 3, 5
- Phenylalanine metabolism: 3, 2
- TCA cycle IV (2-oxoglutarate decarboxylase): 3, 11
- NAD de novo biosynthesis II (from tryptophan): 3, 3
- pyridine nucleotide cycling (plants): 3, 9
- thiamine salvage II: 3, 5
- L-arginine degradation VI (arginase 2 pathway): 3, 2
- pyruvate fermentation to butanoate: 3, 5
- peptidoglycan biosynthesis V (beta-lactam resistance): 3, 6
- L-ascorbate degradation V: 3, 0
- pyruvate fermentation to hexanol (engineered): 3, 9
- [2Fe-2S] iron-sulfur cluster biosynthesis: 3, 4
- superpathway of pentose and pentitol degradation: 3, 2
- lipoate biosynthesis and incorporation (yeast): 3, 1
- luteolin triglucuronide degradation: 3, 3
- guadinomine B biosynthesis: 3, 3
- tRNA-uridine 2-thiolation (bacteria): 3, 5
- glycogen biosynthesis III (from alpha-maltose 1-phosphate): 3, 3
- adeninyl adenosylcobamide biosynthesis from adenosylcobinamide-GDP: 3, 5
- benzimidazolyl adenosylcobamide biosynthesis from adenosylcobinamide-GDP: 3, 5
- 5-hydroxybenzimidazolyl adenosylcobamide biosynthesis from adenosylcobinamide-GDP: 3, 5
- 5-methoxybenzimidazolyl adenosylcobamide biosynthesis from adenosylcobinamide-GDP: 3, 5
- 5-methoxy-6-methylbenzimidazolyl adenosylcobamide biosynthesis from adenosylcobinamide-GDP: 3, 5
- 5-methylbenzimidazolyl adenosylcobamide biosynthesis from adenosylcobinamide-GDP: 3, 5
- 2-methyladeninyl adenosylcobamide biosynthesis from adenosylcobinamide-GDP: 3, 5
- pederin biosynthesis: 3, 3
- tRNA-uridine 2-thiolation and selenation (bacteria): 3, 1
- cytochrome c biogenesis (system I type): 3, 3
- dipyrromethane cofactor biosynthesis: 3, 1
- arsenic detoxification (yeast): 3, 0
- formaldehyde oxidation II (glutathione-dependent): 3, 3
- phytate degradation I: 3, 3
- superpathway of acetyl-CoA biosynthesis: 3, 5
- queuosine biosynthesis: 3, 3
- L-ascorbate degradation II (bacterial, aerobic): 3, 4
- superpathway of aromatic compound degradation via 3-oxoadipate: 2, 1
- oxygenic photosynthesis: 2, 2
- uracil degradation I (reductive): 2, 2
- nitrate reduction IV (dissimilatory): 2, 19
- superpathway of L-methionine biosynthesis (by sulfhydrylation): 2, 4
- ascorbate glutathione cycle: 2, 1
- L-lysine degradation XI (mammalian): 2, 15
- glycerol degradation V: 2, 2
- superpathway of NAD biosynthesis in eukaryotes: 2, 3
- poly(ribitol phosphate) wall teichoic acid biosynthesis I (B. subtilis): 2, 3
- L-selenocysteine biosynthesis II (archaea and eukaryotes): 2, 2
- Benzoate degradation: 2, 1
- acyl carrier protein metabolism: 2, 5
- chitin degradation I (archaea): 2, 2
- N-acetyl-D-galactosamine degradation: 2, 3
- oleandomycin activation/inactivation: 2, 2
- Ascorbate and aldarate metabolism: 2, 2
- gamma-glutamyl cycle: 2, 2
- ethanol degradation I: 2, 13
- acetoacetate degradation (to acetyl CoA): 2, 5
- phosphate acquisition: 2, 5
- L-cysteine biosynthesis I: 2, 4
- S-adenosyl-L-methionine cycle I: 2, 2
- adenine and adenosine salvage I: 2, 2
- L-alanine degradation I: 2, 4
- D-galactose degradation I (Leloir pathway): 2, 4
- bacterial bioluminescence: 2, 5
- allantoin degradation to glyoxylate II: 2, 2
- D-allose degradation: 2, 2
- Alanine, aspartate and glutamate metabolism: 2, 2
- glycine betaine biosynthesis I (Gram-negative bacteria): 2, 3
- maltose degradation: 2, 2
- 3-hydroxypropanoate cycle: 2, 2
- biotin-carboxyl carrier protein assembly: 2, 1
- L-alanine biosynthesis I: 2, 2
- Nitrogen metabolism: 2, 5
- superoxide radicals degradation: 2, 5
- superpathway of pyrimidine ribonucleosides salvage: 2, 2
- citrate degradation: 2, 2
- pyrimidine ribonucleosides salvage II: 2, 4
- methylglyoxal degradation VI: 2, 2
- 2'-deoxy-alpha-D-ribose 1-phosphate degradation: 2, 5
- D-arabinose degradation I: 2, 3
- D-galactonate degradation: 2, 3
- sophorosyloxydocosanoate deacetylation: 2, 1
- siroheme biosynthesis: 2, 1
- L-alanine degradation II (to D-lactate): 2, 3
- pyrimidine deoxyribonucleosides salvage: 2, 1
- polyphosphate metabolism: 2, 6
- nitrate reduction III (dissimilatory): 2, 20
- D-galactose detoxification: 2, 3
- glutaryl-CoA degradation: 2, 1
- ammonia assimilation cycle III: 2, 6
- L-citrulline biosynthesis: 2, 15
- reactive oxygen species degradation: 2, 1
- glutathione biosynthesis: 2, 3
- glycerol-3-phosphate to cytochrome bo oxidase electron transfer: 2, 4
- glycerol degradation I: 2, 5
- superpathway of methylglyoxal degradation: 2, 4
- superpathway of guanine and guanosine salvage: 2, 3
- tetrahydromonapterin biosynthesis: 2, 2
- coenzyme B biosynthesis: 2, 3
- L-threonine biosynthesis: 2, 3
- L-glutamate degradation VII (to butanoate): 2, 10
- formaldehyde assimilation I (serine pathway): 2, 1
- Entner-Doudoroff shunt: 2, 3
- 2-deoxy-D-glucose 6-phosphate degradation: 2, 1
- L-threonine degradation I: 2, 3
- sucrose degradation V (sucrose alpha-glucosidase): 2, 6
- nicotine biosynthesis: 2, 2
- L-alanine fermentation to propanoate and acetate: 2, 2
- (Kdo)2-lipid A biosynthesis I: 2, 2
- N-end rule pathway I (prokaryotic): 2, 1
- L-lyxose degradation: 2, 3
- superpathway of fatty acid biosynthesis initiation (E. coli): 2, 6
- superpathway of hexitol degradation (bacteria): 2, 3
- Fructose and mannose metabolism: 2, 4
- L-isoleucine degradation I: 2, 4
- NAD phosphorylation and dephosphorylation: 2, 3
- nitrate reduction V (assimilatory): 2, 16
- oxalate degradation II: 2, 2
- L-cysteine biosynthesis IX (Trichomonas vaginalis): 2, 5
- phospholipases: 2, 3
- glutathione-glutaredoxin redox reactions: 2, 4
- superpathay of heme b biosynthesis from glutamate: 2, 6
- quinate degradation II: 2, 1
- L-isoleucine biosynthesis II: 2, 1
- allantoin degradation IV (anaerobic): 2, 2
- toxoflavin biosynthesis: 2, 1
- ribose phosphorylation: 2, 3
- superpathway of pyrimidine deoxyribonucleotides de novo biosynthesis (E. coli): 2, 5
- canavanine biosynthesis: 2, 3
- phosphinothricin tripeptide biosynthesis: 2, 1
- yersiniabactin biosynthesis: 2, 4
- shikimate degradation II: 2, 1
- thymine degradation: 2, 2
- thiazole biosynthesis I (facultative anaerobic bacteria): 2, 4
- peptidoglycan biosynthesis IV (Enterococcus faecium): 2, 9
- pyruvate to cytochrome bo oxidase electron transfer: 2, 6
- tRNA methylation (yeast): 2, 2
- two-component alkanesulfonate monooxygenase: 2, 7
- thiamine diphosphate biosynthesis II (Bacillus): 2, 2
- chitin degradation II (Vibrio): 2, 1
- NADH repair: 2, 0
- 8-oxo-(d)GTP detoxification II: 2, 1
- L-ascorbate degradation III: 2, 0
- lipoate biosynthesis and incorporation III (Bacillus): 2, 2
- lipoate salvage II: 2, 1
- L-phenylalanine degradation V: 2, 3
- UTP and CTP dephosphorylation I: 2, 8
- phospholipid remodeling (phosphatidylethanolamine, yeast): 2, 3
- ubiquinol-6 biosynthesis from 4-aminobenzoate (yeast): 2, 2
- starch biosynthesis: 2, 1
- D-sorbitol degradation I: 2, 3
- dimethyl sulfide degradation II (oxidation): 2, 1
- L-arginine biosynthesis IV (archaebacteria): 2, 3
- sterol:steryl ester interconversion (yeast): 2, 2
- GDP-L-colitose biosynthesis: 2, 0
- 1,2-propanediol biosynthesis from lactate (engineered): 2, 2
- D-arginine degradation: 2, 1
- starch degradation I: 2, 4
- peptidoglycan recycling II: 2, 7
- dissimilatory sulfate reduction I (to hydrogen sufide)): 2, 6
- NiFe(CO)(CN)2 cofactor biosynthesis: 2, 2
- L-isoleucine biosynthesis V: 2, 2
- L-cysteine biosynthesis VII (from S-sulfo-L-cysteine): 2, 3
- glycogen degradation II: 2, 1
- ophthalmate biosynthesis: 2, 3
- NADPH repair (prokaryotes): 2, 0
- bryostatin biosynthesis: 2, 2
- anandamide biosynthesis I: 2, 3
- succinate to chytochrome c oxidase via cytochrome c6: 2, 11
- arsenate detoxification I: 2, 2
- benzoyl-CoA degradation I (aerobic): 2, 5
- Citrate cycle (TCA cycle): 2, 1
- purine nucleobases degradation II (anaerobic): 2, 4
- polyisoprenoid biosynthesis (E. coli): 2, 6
- thiazole biosynthesis II (aerobic bacteria): 2, 2
- bile acid biosynthesis, neutral pathway: 2, 1
- spermine and spermidine degradation I: 2, 1
- CMP-N-acetylneuraminate biosynthesis I (eukaryotes): 2, 2
- superpathway of bacteriochlorophyll a biosynthesis: 2, 4
- pyruvate fermentation to acetoin III: 2, 1
- L-ascorbate degradation I (bacterial, anaerobic): 2, 56
- Thiamine metabolism: 2, 2
- muropeptide degradation: 2, 2
- oleate beta-oxidation (thioesterase-dependent, yeast): 2, 5
- methylphosphonate degradation II: 2, 7
- chitobiose degradation: 2, 5
- superpathway of L-lysine degradation: 2, 4
- aminopropanol phosphate biosynthesis II: 2, 1
- glycerol-3-phosphate shuttle: 1, 1
- D-malate degradation: 1, 1
- indole-3-acetate degradation: 1, 1
- aerobactin biosynthesis: 1, 1
- L-valine degradation III (oxidative Stickland reaction): 1, 1
- anaerobic aromatic compound degradation (Thauera aromatica): 1, 2
- tetrahydropteridine recycling: 1, 2
- coenzyme B/coenzyme M regeneration I (methanophenazine-dependent): 1, 1
- fructose degradation: 1, 1
- L-lysine degradation II (L-pipecolate pathway): 1, 12
- L-lysine degradation V: 1, 12
- 2-methylcitrate cycle I: 1, 1
- 2-oxobutanoate degradation II: 1, 1
- cyclopropane fatty acid (CFA) biosynthesis: 1, 1
- cis-vaccenate biosynthesis: 1, 1
- heparan sulfate biosynthesis (late stages): 1, 1
- protein O-mannosylation I (yeast): 1, 1
- dTDP-D-desosamine biosynthesis: 1, 1
- Streptomycin biosynthesis: 1, 1
- Ubiquinone and other terpenoid-quinone biosynthesis: 1, 1
- tRNA splicing I: 1, 1
- L-selenocysteine biosynthesis I (bacteria): 1, 1
- superpathway of cytosolic glycolysis (plants), pyruvate dehydrogenase and TCA cycle: 1, 5
- ketogenesis: 1, 1
- 3-oxoadipate degradation: 1, 1
- mannosylglycerate biosynthesis I: 1, 1
- pyridoxal 5'-phosphate salvage II (plants): 1, 1
- protein N-glycosylation processing phase (yeast): 1, 1
- (1,4)-beta-D-xylan degradation: 1, 1
- arsenate detoxification II (glutaredoxin): 1, 1
- Aminobenzoate degradation: 1, 1
- 4-hydroxy-4-methyl-L-glutamate biosynthesis: 1, 1
- erythro-tetrahydrobiopterin biosynthesis I: 1, 1
- trans-4-hydroxy-L-proline degradation I: 1, 1
- glycocholate metabolism (bacteria): 1, 1
- biotin biosynthesis II: 1, 2
- jadomycin biosynthesis: 1, 4
- alkane biosynthesis I: 1, 1
- adenine salvage: 1, 1
- sulfate activation for sulfonation: 1, 2
- inosine-5'-phosphate biosynthesis II: 1, 2
- superpathway of L-threonine metabolism: 1, 1
- trehalose degradation VI (periplasmic): 1, 3
- plasmalogen biosynthesis: 1, 1
- melibiose degradation: 1, 3
- ammonia oxidation I (aerobic): 1, 1
- adenosine nucleotides degradation III: 1, 1
- L-arginine degradation IV (arginine decarboxylase/agmatine deiminase pathway): 1, 2
- parathion degradation: 1, 2
- L-asparagine biosynthesis II: 1, 2
- superpathway of L-asparagine biosynthesis: 1, 1
- L-asparagine degradation III (mammalian): 1, 4
- L-asparagine degradation I: 1, 3
- superpathway of L-aspartate and L-asparagine biosynthesis: 1, 1
- superpathway of coenzyme A biosynthesis I (bacteria): 1, 1
- ATP biosynthesis: 1, 12
- lactose degradation III: 1, 1
- 4-chlorocatechol degradation: 1, 2
- D-carnitine degradation II: 1, 1
- cellulose biosynthesis: 1, 3
- Glycerophospholipid metabolism: 1, 1
- starch degradation III: 1, 1
- L-methionine biosynthesis II (plants): 1, 1
- superpathway of L-cysteine biosynthesis (fungi): 1, 3
- pyrimidine nucleobases salvage II: 1, 1
- D-arabinose degradation II: 1, 1
- phosphatidate metabolism, as a signaling molecule: 1, 2
- 1,4-dichlorobenzene degradation: 1, 2
- NADH to dimethyl sulfoxide electron transfer: 1, 7
- ethanolamine utilization: 1, 2
- methanogenesis from H2 and CO2: 1, 1
- heterolactic fermentation: 1, 3
- Carbon fixation pathways in prokaryotes: 1, 1
- superpathway of 4-aminobutanoate degradation: 1, 1
- superpathway of tetrahydrofolate biosynthesis and salvage: 1, 2
- D-glucarate degradation I: 1, 2
- D-gluconate degradation: 1, 3
- glucose and glucose-1-phosphate degradation: 1, 1
- glutathione-peroxide redox reactions: 1, 1
- GABA shunt: 1, 2
- L-glutamate biosynthesis III: 1, 7
- superpathway of glycerol degradation to 1,3-propanediol: 1, 1
- glycerophosphodiester degradation: 1, 2
- Glutathione metabolism: 1, 1
- glutathionylspermidine biosynthesis: 1, 2
- flavin biosynthesis III (fungi): 1, 2
- L-arginine degradation X (arginine monooxygenase pathway): 1, 8
- heme a biosynthesis: 1, 1
- FeMo cofactor biosynthesis: 1, 1
- L-homoserine biosynthesis: 1, 2
- L-methionine biosynthesis III: 1, 1
- 4-hydroxymandelate degradation: 1, 3
- adenine and adenosine salvage III: 1, 2
- adenine and adenosine salvage V: 1, 1
- lactose degradation II: 1, 3
- methylglyoxal degradation V: 1, 1
- L-lysine degradation VI: 1, 6
- hydrogen sulfide biosynthesis II (mammalian): 1, 2
- superpathway of polyamine biosynthesis I: 1, 2
- L-lysine fermentation to acetate and butanoate: 1, 1
- TCA cycle VII (acetate-producers): 1, 1
- C4 photosynthetic carbon assimilation cycle, NADP-ME type: 1, 1
- mandelate degradation I: 1, 3
- L-cysteine degradation III: 1, 1
- phenylmercury acetate degradation: 1, 1
- L-valine degradation I: 1, 1
- pyruvate fermentation to propanoate I: 1, 1
- S-methyl-5'-thioadenosine degradation I: 1, 1
- catechol degradation to beta-ketoadipate: 1, 3
- myo-inositol biosynthesis: 1, 2
- N-acetylglucosamine degradation II: 1, 1
- aspartate superpathway: 1, 1
- menaquinol-4 biosynthesis II: 1, 13
- aldoxime degradation: 1, 2
- nitrate reduction II (assimilatory): 1, 3
- ammonia oxidation II (anaerobic): 1, 1
- nitrogen fixation I (ferredoxin): 1, 1
- superpathway of L-arginine and L-ornithine degradation: 1, 3
- methylgallate degradation: 1, 3
- superpathway of coenzyme A biosynthesis III (mammals): 1, 2
- 3-phosphoinositide degradation: 1, 1
- purine ribonucleosides degradation: 1, 2
- beta-alanine biosynthesis II: 1, 1
- 4-amino-2-methyl-5-diphosphomethylpyrimidine biosynthesis: 1, 1
- NAD/NADH phosphorylation and dephosphorylation: 1, 3
- pyruvate fermentation to acetate and lactate I: 1, 2
- rutin degradation: 1, 1
- queuosine biosynthesis II (queuine salvage): 1, 1
- formaldehyde assimilation II (assimilatory RuMP Cycle): 1, 2
- L-homomethionine biosynthesis: 1, 1
- L-sorbose degradation: 1, 2
- superpathway of acrylonitrile degradation: 1, 8
- gallate degradation III (anaerobic): 1, 2
- putrescine degradation III: 1, 1
- 4-methylcatechol degradation (ortho cleavage): 1, 1
- jasmonic acid biosynthesis: 1, 3
- superpathway of sulfide oxidation (Acidithiobacillus ferrooxidans): 1, 0
- phytate degradation II: 1, 1
- Inositol phosphate metabolism: 1, 2
- superpathway of D-myo-inositol (1,4,5)-trisphosphate metabolism: 1, 2
- ascorbate recycling (cytosolic): 1, 0
- vibriobactin biosynthesis: 1, 1
- peptidoglycan biosynthesis III (mycobacteria): 1, 1
- pyruvate fermentation to (S)-acetoin: 1, 1
- benzoate biosynthesis I (CoA-dependent, beta-oxidative): 1, 1
- stachyose degradation: 1, 3
- sulfolactate degradation III: 1, 4
- xanthan biosynthesis: 1, 1
- D-galactose degradation IV: 1, 1
- L-ascorbate degradation IV: 1, 1
- starch degradation V: 1, 1
- hydrogen production V: 1, 6
- superpathway of photosynthetic hydrogen production: 1, 1
- 1,4-dihydroxy-6-naphthoate biosynthesis II: 1, 1
- ethylene biosynthesis III (microbes): 1, 0
- 4-oxopentanoate degradation: 1, 2
- thiamine diphosphate biosynthesis I (E. coli): 1, 1
- 4-hydroxyacetophenone degradation: 1, 1
- (S)-propane-1,2-diol degradation: 1, 1
- UREA CYCLE: 1, 2
- UDP-N,N'-diacetylbacillosamine biosynthesis: 1, 3
- heptadecane biosynthesis: 1, 1
- Biosynthesis of unsaturated fatty acids: 1, 3
- C4 photosynthetic carbon assimilation cycle, NAD-ME type: 1, 4
- indole-3-acetate biosynthesis V (bacteria and fungi): 1, 1
- L-arginine degradation I (arginase pathway): 1, 1
- pyrimidine deoxyribonucleotides dephosphorylation: 1, 1
- Nicotinate and nicotinamide metabolism: 1, 5
- baicalein degradation (hydrogen peroxide detoxification): 1, 2
- sucrose biosynthesis II: 1, 1
- D-glucosaminate degradation: 1, 56
- lincomycin A biosynthesis: 1, 0
- anaerobic energy metabolism (invertebrates, mitochondrial): 1, 3
- glycine betaine degradation I: 1, 3
- L-cysteine degradation II: 1, 2
- 2-chloroacrylate degradation I: 1, 1
- L-phenylalanine biosynthesis III (cytosolic, plants): 1, 1
- drosopterin and aurodrosopterin biosynthesis: 1, 1
- sulfide oxidation III (persulfide dioxygenase): 1, 0
- Rapoport-Luebering glycolytic shunt: 1, 3
- L-tryptophan degradation II (via pyruvate): 1, 1
- D-serine metabolism: 1, 1
- phosphopantothenate biosynthesis III (archaebacteria): 1, 1
- tetrahydromethanopterin biosynthesis: 1, 1
- nitrate reduction IX (dissimilatory): 1, 4
- nitrate reduction I (denitrification): 1, 1
- ursodeoxycholate biosynthesis (bacteria): 1, 1
- 5-hexynoate biosynthesis: 1, 1
- protein N-glycosylation (Haloferax volcanii): 1, 1
- L-cysteine biosynthesis II (tRNA-dependent): 1, 4
- vanchrobactin biosynthesis: 1, 1
- phylloquinol biosynthesis: 1, 1
- triclosan resistance: 1, 1
- echinomycin and triostin A biosynthesis: 1, 4
- matairesinol biosynthesis: 1, 2
- heme b biosynthesis IV (Gram-positive bacteria): 1, 1
- cholesterol degradation to androstenedione II (cholesterol dehydrogenase): 1, 1
- protein S-nitrosylation and denitrosylation: 1, 1
- glyphosate degradation III: 1, 2
- lupulone and humulone biosynthesis: 1, 1
- colupulone and cohumulone biosynthesis: 1, 1
- nitrate reduction X (dissimilatory, periplasmic): 1, 2
- formate to nitrite electron transfer: 1, 3
- firefly bioluminescence: 1, 3
- 5-oxo-L-proline metabolism: 1, 0
- sulfide oxidation IV (metazoa): 1, 5
- One carbon pool by folate: 1, 2
- L-methionine biosynthesis IV: 1, 0
- acinetobactin biosynthesis: 1, 1
- bacillibactin biosynthesis: 1, 1
- petrobactin biosynthesis: 1, 2
- L-leucine degradation V (oxidative Stickland reaction): 1, 1
- vitamin K-epoxide cycle: 1, 1
- periplasmic disulfide bond formation: 1, 1
- sphingolipid biosynthesis (yeast): 1, 1
- cellulose degradation II (fungi): 1, 3
- D-gulosides conversion to D-glucosides: 1, 8
- chlorpyrifos degradation: 1, 2
- fructosyllysine and glucosyllysine metabolism: 1, 0
- fatty acid beta-oxidation V (unsaturated, odd number, di-isomerase-dependent): 1, 1
- arsenic detoxification (mammals): 1, 0
- pectin degradation I: 1, 1
- succinoglycan biosynthesis: 1, 1
- 9-decynoate biosynthesis: 1, 1
- cytidylyl molybdenum cofactor sulfurylation: 1, 3
- cyanophycin metabolism: 1, 1
- acrylate degradation II: 1, 1
- lipid A-core biosynthesis (Salmonella): 1, 1
- Kdo transfer to lipid IVA (P. gingivalis): 1, 1
- xanthommatin biosynthesis: 1, 2
- acetoin degradation: 1, 1
- gallate degradation II: 1, 1
- ammonia oxidation III: 1, 0
- plant sterol biosynthesis: 1, 1
- trehalose biosynthesis V: 1, 1
- L-lysine biosynthesis III: 1, 0
- superpathway of (R,R)-butanediol biosynthesis: 1, 0
- pyruvate fermentation to ethanol II: 1, 1
- choline degradation IV: 1, 0
- beta-alanine biosynthesis I: 1, 2
- aerobic respiration III (alternative oxidase pathway): 1, 4
- sterculate biosynthesis: 1, 1
- L-histidine degradation V: 1, 2
- glycogen biosynthesis II (from UDP-D-Glucose): 1, 1
- L-phenylalanine degradation III: 1, 3
- 2-oxoisovalerate decarboxylation to isobutanoyl-CoA: 1, 2
- long-chain fatty acid activation: 1, 2
- L-phenylalanine degradation I (aerobic): 1, 1
- pyrimidine deoxyribonucleotide phosphorylation: 1, 1
- reductive TCA cycle II: 1, 1
- oleate beta-oxidation (isomerase-dependent, yeast): 1, 2
- L-arginine biosynthesis III (via N-acetyl-L-citrulline): 1, 1
- galactosylcyclitol biosynthesis: 1, 1
- petroselinate biosynthesis: 1, 1
- betanidin degradation: 1, 2
- lipoate salvage I: 1, 1
- methyl parathion degradation: 1, 2
- paraoxon degradation: 1, 2
- diethylphosphate degradation: 1, 2
- alliin metabolism: 1, 0
- isopropylamine degradation: 1, 7
- itaconate degradation: 1, 1
- superpathway of ubiquinol-6 biosynthesis (eukaryotic): 1, 1
- hypoglycin biosynthesis: 1, 1
- menaquinol-7 biosynthesis: 1, 1
- menaquinol-6 biosynthesis: 1, 1
- CDP-diacylglycerol biosynthesis III: 1, 1
- oleate biosynthesis I (plants): 1, 2
- dimethylsulfoniopropanoate biosynthesis I (Wollastonia): 1, 2
- NAD de novo biosynthesis IV (anaerobic): 1, 1
- arsenate detoxification I (glutaredoxin): 1, 3
- 3,5-dichlorocatechol degradation: 1, 2
- 3-chlorocatechol degradation I (ortho): 1, 2
- 4,5-dichlorocatechol degradation: 1, 2
- 3,4,6-trichlorocatechol degradation: 1, 2
- UMP biosynthesis II: 1, 2
- L-leucine degradation I: 1, 1
- guanylyl molybdenum cofactor biosynthesis: 1, 2
- Methane metabolism: 1, 1
- superpathway of taurine degradation: 1, 1
- pyrimidine ribonucleosides salvage III: 1, 2
- pyruvate fermentation to acetate VIII: 1, 1
- hydrogen oxidation I (aerobic): 1, 10
- GDP-D-glycero-alpha-D-manno-heptose biosynthesis: 1, 1
- anhydromuropeptides recycling I: 1, 1
- lipoate biosynthesis and incorporation II: 1, 1
- superpathway of L-serine and glycine biosynthesis I: 1, 3
- cyanate degradation: 1, 3
- hydrogen to fumarate electron transfer: 1, 12
- NADH to trimethylamine N-oxide electron transfer: 1, 2
- pyruvate to cytochrome bd oxidase electron transfer: 1, 6
- 4-aminobutanoate degradation III: 1, 2
- superpathway NAD/NADP-NADH/NADPH interconversion (yeast): 1, 13
- pseudouridine degradation: 1, 11
- cis-zeatin biosynthesis: 1, 1
- uracil degradation III: 1, 1
- 5'-deoxyadenosine degradation II: 1, 1
- proline to cytochrome bo oxidase electron transfer: 1, 1
- NADH to fumarate electron transfer: 1, 13
- nitrate reduction VIIIb (dissimilatory): 1, 14
- prenylated FMNH2 biosynthesis: 1, 1
- methylerythritol phosphate pathway II: 1, 1
- lipoate biosynthesis and incorporation I: 1, 1
- actinorhodin biosynthesis: 1, 10
- D-Glutamine and D-glutamate metabolism: 1, 2
- NADPH to cytochrome c oxidase via plastocyanin: 1, 2
- biotin biosynthesis from 8-amino-7-oxononanoate III: 1, 2
- superpathway of ergosterol biosynthesis I: 1, 1
- ethanol degradation IV: 1, 2
- leukotriene biosynthesis: 1, 1
- phytol degradation: 1, 1
- ketolysis: 1, 2
- indole-3-acetate biosynthesis III (bacteria): 1, 8
- ethylene biosynthesis I (plants): 1, 2
- spermine biosynthesis: 1, 1
- sphingolipid biosynthesis (plants): 1, 1
- spermidine biosynthesis I: 1, 1
- reductive TCA cycle I: 1, 4
- TCA cycle III (animals): 1, 1
- sucrose degradation IV (sucrose phosphorylase): 1, 1
- sucrose degradation I (sucrose phosphotransferase): 1, 29
- thiamine salvage I: 1, 1
- acyl-CoA hydrolysis: 1, 4
- thioredoxin pathway: 1, 1
- thiosulfate disproportionation IV (rhodanese): 1, 5
- L-threonine degradation V: 1, 5
- glycine biosynthesis IV: 1, 1
- D-mannose degradation I: 1, 56
- pentose phosphate pathway (non-oxidative branch): 1, 3
- trehalose degradation I (low osmolarity): 1, 1
- chitin biosynthesis: 1, 2
- trehalose biosynthesis I: 1, 1
- L-tryptophan degradation VIII (to tryptophol): 1, 5
- Tryptophan metabolism: 1, 1
- UDP-alpha-D-xylose biosynthesis: 1, 1
- UDP-N-acetyl-D-galactosamine biosynthesis I: 1, 1
- Peptidoglycan biosynthesis: 1, 1
- pyrimidine nucleobases salvage I: 1, 1
- pyrimidine ribonucleosides salvage I: 1, 1
- xanthine and xanthosine salvage: 1, 1
- caffeine degradation III (bacteria, via demethylation): 1, 1
- inosine 5'-phosphate degradation: 1, 2
- D-arabitol degradation: 1, 2

Biomass reaction biomass: 2.234 L-arginine + 5.567 L-cysteine + 6.678 L-glutamate + 7.789 L-glutamine + 1.123 L-alanine + 8.89 glycine + 3.345 L-asparagine + 4.456 L-aspartate + 9.901 L-histidine + 0.012 L-isoleucine + 1.321 L-leucine + 2.432 L-lysine + 3.543 L-methionine + 4.654 L-ornithine + 5.765 L-phenylalanine + 6.876 L-proline + 7.987 L-serine + 8.098 L-threonine + 9.109 L-tryptophan + 0.21 L-tyrosine + 1.111 L-valine + 2.222 D-glycerate => Bio